Citrate cycle (TCA cycle) - Nostoc sp. UHCC 0302
KEGG pathway nosz00020
Organism: Nostoc sp. UHCC 0302 (Prokaryotes > Bacteria > Cyanobacteriota > Nostoc)
Projected from a reference pathway through KEGG orthologs, so not all of it need apply to this organism.
Only part of this genome's gene assignments is listed here.
Class: Metabolism > Carbohydrate metabolism

The citrate cycle (TCA cycle, Krebs cycle) is an important aerobic pathway for the final steps of the oxidation of carbohydrates and fatty acids. The cycle starts with acetyl-CoA, the activated form of acetate, derived from glycolysis and pyruvate oxidation for carbohydrates and from beta oxidation of fatty acids. The two-carbon acetyl group in acetyl-CoA is transferred to the four-carbon compound of oxaloacetate to form the six-carbon compound of citrate. In a series of reactions two carbons in citrate are oxidized to CO2 and the reaction pathway supplies NADH for use in the oxidative phosphorylation and other metabolic processes. The pathway also supplies important precursor metabolites including 2-oxoglutarate. At the end of the cycle the remaining four-carbon part is transformed back to oxaloacetate. According to the genome sequence data, many organisms seem to lack genes for the full cycle, but contain genes for specific segments.

Pyruvate oxidation, pyruvate => acetyl-CoA (module M00307, complete in this genome)
1. Pyruvate + Thiamin diphosphate => 2-(alpha-Hydroxyethyl)thiamine diphosphate. Pyruvate + Thiamin diphosphate <=> 2-(alpha-Hydroxyethyl)thiamine diphosphate + CO2 (R00014, EC 1.2.4.1). Catalysed by pyruvate dehydrogenase E1 component subunit alpha: pdhA (WKK05_20760).
2. 2-(alpha-Hydroxyethyl)thiamine diphosphate + Enzyme N6-(lipoyl)lysine <=> [Dihydrolipoyllysine-residue acetyltransferase] S-acetyldihydrolipoyllysine + Thiamin diphosphate (R03270, EC 1.2.4.1). Catalysed by pyruvate dehydrogenase E1 component subunit alpha: pdhA.
3. [Dihydrolipoyllysine-residue acetyltransferase] S-acetyldihydrolipoyllysine <=> Acetyl-CoA + Enzyme N6-(dihydrolipoyl)lysine. Acetyl-CoA + Enzyme N6-(dihydrolipoyl)lysine <=> CoA + [Dihydrolipoyllysine-residue acetyltransferase] S-acetyldihydrolipoyllysine (R02569, EC 2.3.1.12). Catalysed by pyruvate dehydrogenase E2 component (dihydrolipoyllysine-residue acetyltransferase): WKK05_28335.
  Alternative to steps 1-3: Pyruvate => Acetyl-CoA. Pyruvate + CoA + NAD+ <=> Acetyl-CoA + CO2 + NADH + H+ (R00209, EC 1.2.1.104). Catalysed by pyruvate dehydrogenase E1 component subunit alpha: pdhA; dihydrolipoyl dehydrogenase: lpdA (WKK05_14905); pyruvate dehydrogenase E2 component (dihydrolipoyllysine-residue acetyltransferase): WKK05_28335. Alternatively: 2 Reduced ferredoxin + Acetyl-CoA + CO2 + 2 H+ <=> 2 Oxidized ferredoxin + Pyruvate + CoA (R01196, EC 1.2.7.1). Catalysed by pyruvate-ferredoxin/flavodoxin oxidoreductase: nifJ (WKK05_08520), nifJ (WKK05_18125). Alternatively: Pyruvate + CoA + Oxidized flavodoxin <=> Acetyl-CoA + CO2 + Reduced flavodoxin (R10866, EC 1.2.8.1). Catalysed by pyruvate-ferredoxin/flavodoxin oxidoreductase: nifJ.
4. Enzyme N6-(dihydrolipoyl)lysine <=> Enzyme N6-(lipoyl)lysine. Enzyme N6-(dihydrolipoyl)lysine + NAD+ <=> Enzyme N6-(lipoyl)lysine + NADH + H+ (R07618, EC 1.8.1.4). Catalysed by dihydrolipoyl dehydrogenase: lpdA.

Citrate cycle, first carbon oxidation, oxaloacetate => 2-oxoglutarate (module M00010, complete in this genome)
1. Oxaloacetate + Acetyl-CoA <=> Citrate. Reaction R00351.
2. Citrate <=> Isocitrate. Citrate <=> cis-Aconitate + H2O (R01325, EC 4.2.1.3). Catalysed by aconitate hydratase 2 / 2-methylisocitrate dehydratase: acnB (WKK05_17020). Then: Isocitrate <=> cis-Aconitate + H2O (R01900, EC 4.2.1.3). Catalysed by aconitate hydratase 2 / 2-methylisocitrate dehydratase: acnB. Alternatively: Citrate <=> Isocitrate (R01324, EC 4.2.1.3). Catalysed by aconitate hydratase 2 / 2-methylisocitrate dehydratase: acnB.
3. Isocitrate => 2-Oxoglutarate. Isocitrate + NADP+ <=> Oxalosuccinate + NADPH + H+ (R01899, EC 1.1.1.42). Catalysed by isocitrate dehydrogenase: WKK05_16020. Then: Oxalosuccinate <=> 2-Oxoglutarate + CO2 (R00268, EC 1.1.1.42). Catalysed by isocitrate dehydrogenase: WKK05_16020. Alternatively: Isocitrate + NADP+ <=> 2-Oxoglutarate + CO2 + NADPH + H+ (R00267, EC 1.1.1.42). Catalysed by isocitrate dehydrogenase: WKK05_16020.

Further reactions
  Succinate <=> Fumarate. Quinone + Succinate <=> Hydroquinone + Fumarate (R02164, EC 1.3.5.1). Catalysed by succinate dehydrogenase iron-sulfur subunit: WKK05_30225.
  (S)-Malate <=> Oxaloacetate. (S)-Malate + NAD+ <=> Oxaloacetate + NADH + H+ (R00342, EC 1.1.1.37). Catalysed by malate dehydrogenase: mdh (WKK05_23865).

Modules complete in this genome
  Citrate cycle, first carbon oxidation, oxaloacetate => 2-oxoglutarate (M00010)
  Pyruvate oxidation, pyruvate => acetyl-CoA (M00307)
